Cardiolipin Biosynthesis CL(i-12:0/i-14:0/i-17:0/i-21:0) (SMP0051922, PW052830)

Organism: Homo sapiens
Category: Disease

Summary
Cardiolipin (CL) is an important component of the inner mitochondrial membrane where it constitutes about 20% of the total lipid composition. It is essential for the optimal function of numerous enzymes that are involved in mitochondrial energy metabolism. (Wikipedia) Cardiolipin biosynthesis occurs mainly in the mitochondria, but there also exists an alternative synthesis route for CDP-diacylglycerol that takes place in the endoplasmic reticulum. This second route may supplement this pathway. All membrane-localized enzymes are coloured dark green in the image. First, dihydroxyacetone phosphate (or glycerone phosphate) from glycolysis is used by the cytosolic enzyme glycerol-3-phosphate dehydrogenase [NAD(+)] to synthesize sn-glycerol 3-phosphate. Second, the mitochondrial outer membrane enzyme glycerol-3-phosphate acyltransferase esterifies an acyl-group to the sn-1 position of sn-glycerol 3-phosphate to form 1-acyl-sn-glycerol 3-phosphate (lysophosphatidic acid or LPA). Third, the enzyme 1-acyl-sn-glycerol-3-phosphate acyltransferase converts LPA into phosphatidic acid (PA or 1,2-diacyl-sn-glycerol 3-phosphate) by esterifying an acyl-group to the sn-2 position of the glycerol backbone. PA is then transferred to the inner mitochondrial membrane to continue cardiolipin synthesis. Fourth, magnesium-dependent phosphatidate cytidylyltransferase catalyzes the conversion of PA into CDP-diacylglycerol. Fifth, CDP-diacylglycerol--glycerol-3-phosphate 3-phosphatidyltransferase synthesizes phosphatidylglycerophosphate (PGP). Sixth, phosphatidylglycerophosphatase and protein-tyrosine phosphatase dephosphorylates PGP to form phosphatidylglycerol (PG). Last, cardiolipin synthase catalyzes the synthesis of cardiolipin by transferring a phosphatidyl group from a second CDP-diacylglycerol to PG. It requires a divalent metal cation cofactor. Newly synthesized cardiolipins undergo remodeling, a process carried out by the enzyme tafazzin. A mutated tafazzin gene disrupts this post-synthetic remodeling and causes Barth syndrome (BTHS), an X-linked human disease (PMID: 16973164). BTHS patients seem to lack acyl specificity and consequently, many potential cardiolipin species can exist (PMID: 16226238).

Reactions and transport
1. NADH + Dihydroxyacetone phosphate + Hydrogen Ion => NAD + Glycerol 3-phosphate; catalyst: Glycerol-3-phosphate dehydrogenase [NAD(+)], cytoplasmic (GPD1)
2. Isododecanoyl-CoA + Glycerol 3-phosphate => Coenzyme A + LPA(i-12:0/0:0); catalyst: Glycerol-3-phosphate acyltransferase 1, mitochondrial (GPAM)
3. LPA(i-12:0/0:0) + Isotetradecanoyl-CoA => Coenzyme A + PA(i-12:0/i-14:0); catalyst: 1-acyl-sn-glycerol-3-phosphate acyltransferase epsilon (AGPAT5)
4. PA(i-12:0/i-14:0) + Cytidine triphosphate => Pyrophosphate + CDP-DG(i-12:0/i-14:0); catalyst: Phosphatidate cytidylyltransferase 2 (CDS2); EC 2.7.7.41
5. Glycerol 3-phosphate + CDP-DG(i-12:0/i-14:0) => Cytidine monophosphate + PGP(i-12:0/i-14:0); catalyst: CDP-diacylglycerol--glycerol-3-phosphate 3-phosphatidyltransferase, mitochondrial (PGS1); EC 2.7.8.5
6. PGP(i-12:0/i-14:0) + Water => PG(i-12:0/i-14:0) + Phosphate; catalyst: Phosphatidylglycerophosphatase and protein-tyrosine phosphatase 1 (PTPMT1)
7. PG(i-12:0/i-14:0) + CDP-DG(i-17:0/i-21:0) => Cytidine monophosphate + CL(i-12:0/i-14:0/i-17:0/i-21:0); catalyst: Cardiolipin synthase (CRLS1)

Linked pathways
Glycolysis via Dihydroxyacetone phosphate

Proteins
Phosphatidate cytidylyltransferase 2 (CDS2, O95674); Cardiolipin synthase (CRLS1, Q9UJA2); CDP-diacylglycerol--glycerol-3-phosphate 3-phosphatidyltransferase, mitochondrial (PGS1, Q32NB8); Glycerol-3-phosphate acyltransferase 1, mitochondrial (GPAM, Q9HCL2); Glycerol-3-phosphate dehydrogenase [NAD(+)], cytoplasmic (GPD1, P21695); Phosphatidylglycerophosphatase and protein-tyrosine phosphatase 1 (PTPMT1, Q8WUK0); 1-acyl-sn-glycerol-3-phosphate acyltransferase epsilon (AGPAT5, Q9NUQ2)

Metabolites
CDP-DG(i-12:0/i-14:0); CDP-DG(i-17:0/i-21:0); CL(i-12:0/i-14:0/i-17:0/i-21:0); Coenzyme A; Cytidine monophosphate; Cytidine triphosphate; Dihydroxyacetone phosphate; Glycerol 3-phosphate; Hydrogen Ion; Isododecanoyl-CoA; Isotetradecanoyl-CoA; LPA(i-12:0/0:0); NAD; NADH; PA(i-12:0/i-14:0); PG(i-12:0/i-14:0); PGP(i-12:0/i-14:0); Phosphate; Pyrophosphate; Water

References
PMID 16678169, PMID 21173190, PMID 22409430, PMID 18238778, PMID 16460752, PMID 24549054, PMID 7772607, PMID 14702039, PMID 17974005